Gut microbiome atlas model msp_0777: Peptidoglycan biosynthesis
Organism: Clostridiales bacterium RUG303 & RUG439 & RUG453 / Firmicutes bacterium CAG:129 (metagenomic species pangenome msp_0777)
10 reactions.
The model file names no subsystems; reactions are grouped by the subsystem or pathway that their identifiers have in BiGG, VMH, KEGG or MetaCyc, so a group may be only a fragment of its pathway.

1. UDP-N-acetylmuramoyl-L-alanyl-D-glutamate:L-lysine ligase (rxn02009), EC 6.3.2.7
   ATP + L-Lysine + UDP-N-acetylmuramoyl-L-alanyl-D-glutamate → ADP + Phosphate + H+ + UDP-N-acetylmuramoyl-L-alanyl-D-glutamyl-L-lysine  (cytosol)

2. UDP-N-acetylmuramoyl-L-alanyl-D-glutamyl-L-lysine:alanyl-D-alanine (rxn03140), EC 6.3.2.10
   ATP + Ala-Ala + UDP-N-acetylmuramoyl-L-alanyl-D-glutamyl-L-lysine → ADP + Phosphate + H+ + UDP-N-acetylmuramoyl-L-alanyl-D-glutamyl-L-lysyl-D-alanyl-D-alanine  (cytosol)

3. UDP-N-acetylmuramoyl-L-alanyl-D-glutamate:L-lysine ligase (rxn02010), EC 6.3.2.7
   ATP + L-Lysine + UDP-N-acetylmuramoyl-L-alanyl-D-glutamate → ADP + Phosphate + H+ + UDP-N-acetylmuramoyl-L-alanyl-gamma-D-glutamyl-L-lysine  (cytosol)

4. UDP-N-acetylmuramoyl-L-alanyl-D-glutamyl-L-lysine:alanyl-D-alanine (rxn03141), EC 6.3.2.10
   ATP + Ala-Ala + UDP-N-acetylmuramoyl-L-alanyl-gamma-D-glutamyl-L-lysine → ADP + Phosphate + H+ + UDPMurAc(oyl-L-Ala-D-gamma-Glu-L-Lys-D-Ala-D-Ala)  (cytosol)

5. UDPMurAc(oyl-L-Ala-D-gamma-Glu-L-Lys-D-Ala-D-Ala):undecaprenyl- (rxn03903), EC 2.7.8.13
   Undecaprenylphosphate + UDPMurAc(oyl-L-Ala-D-gamma-Glu-L-Lys-D-Ala-D-Ala) ⇌ UMP + MurAc(oyl-L-Ala-D-gamma-Glu-L-Lys-D-Ala-D-Ala)-diphospho- undecaprenol  (cytosol)

6. UDPMurAc(oyl-L-Ala-D-gamma-Glu-L-Lys-D-Ala-D-Ala):undecaprenyl- (rxn03904), EC 2.7.8.13
   Undecaprenylphosphate + UDP-N-acetylmuramoyl-L-alanyl-D-glutamyl-6-carboxy-L-lysyl-D-alanyl- D-alanine ⇌ UMP + Undecaprenyl-diphospho-N-acetylmuramoyl-L-alanyl-D-glutamyl-meso-2-6-diaminopimeloyl-D-alanyl-D-alanine  (cytosol)

7. UDP-N-acetylglucosamine-N-acetylmuramyl-(pentapeptide)pyrophosphoryl-undecaprenol N-acetylglucosamine transferase (rxn03408), EC 2.4.1.227
   UDP-N-acetylglucosamine + Undecaprenyl-diphospho-N-acetylmuramoyl-L-alanyl-D-glutamyl-meso-2-6-diaminopimeloyl-D-alanyl-D-alanine ⇌ UDP + Undecaprenyl-diphospho-N-acetylmuramoyl--N-acetylglucosamine-L-ala-D-glu-meso-2-6-diaminopimeloyl-D-ala-D-ala  (cytosol)

8. UDP-N-acetylglucosamine-N-acetylmuramyl-(pentapeptide)pyrophosphoryl-undecaprenol N-acetylglucosamine transferase (rxn03933), EC 2.4.1.227
   UDP-N-acetylglucosamine + MurAc(oyl-L-Ala-D-gamma-Glu-L-Lys-D-Ala-D-Ala)-diphospho- undecaprenol ⇌ UDP + Undecaprenyl-diphospho-N-acetylmuramoyl-(N-acetylglucosamine)-L-alanyl-gamma-D-glutamyl-L-lysyl-D-alanyl-D-alanine  (cytosol)

9. Undecaprenyl-diphospho-N-acetylmuramoyl-(N-acetylglucosamine)- (rxn03407), EC 6.3.1.2
   ATP + NH3 + Undecaprenyl-diphospho-N-acetylmuramoyl-(N-acetylglucosamine)-L-alanyl-gamma-D-glutamyl-L-lysyl-D-alanyl-D-alanine → ADP + Phosphate + H+ + Undecaprenyl-diphospho-N-acetylmuramoyl-(N-acetylglucosamine)-L-alanyl-D-isoglutaminyl-L-lysyl-D-alanyl-D-alanine  (cytosol)

10. Undecaprenyl-diphosphate phosphohydrolase (rxn03901), EC 3.6.1.27
   H2O + Bactoprenyl diphosphate → Phosphate + H+ + Undecaprenylphosphate  (cytosol)